Valine, leucine and isoleucine degradation in Mycobacterium kubicae
Subsystem of 120959.22 (emmamglass/ProbioticsAndWomensHealth), a genome-scale metabolic model of Mycobacterium kubicae. It holds 21 reactions and 116 genes.
The model file names no subsystems; reactions are grouped by the subsystem or pathway that their identifiers have in BiGG, VMH, KEGG or MetaCyc, so a group may be only a fragment of its pathway.
Gene identifiers with a prefix, such as mmi:MMAR_5311, appear to be sequence matches in KEGG and can belong to other species.

1. Isovaleryl-Coa Dehydrogenase, EC 1.3.8.4, 1.3.99.10, 1.3.99.3
   Isovaleryl-CoA + FAD ⇌ Dimethylacryloyl-CoA + FADH2  (cytosol)
   Genes: mmi:MMAR_5311 or hru:Halru_1330 or myo:OEM_07800 or rpt:Rpal_1908 or rca:Rcas_1889 or eke:EK0264_09235 or rpe:RPE_3823 or mmal:CKJ54_10545 or dpc:A6048_00370 or fre:Franean1_4497 or mmi:MMAR_3982 or mkn:MKAN_09925 or rha:RHA1_ro10306 or hyn:F9K07_22795 or mshg:MSG_00141 or rin:ACS15_4403 or reh:H16_B0722 or mtuc:J113_21320 or psey:GU243_03785 or mxe:MYXE_09170 or mhad:B586_16330 or rpa:RPA1710 or mkn:MKAN_16700 or mkn:MKAN_15900 or btrm:SAMEA390648701313 or mit:OCO_49710 or rpc:RPC_2197 or mab:MAB_2081 or mkn:MKAN_22250 or mav:MAV_1091 or rpa:RPA4798 or mid:MIP_00543 or mkn:MKAN_15015 or fal:FRAAL2621 or rpa:RPA1709 or psee:FRP1_20730 or cuh:BJN34_31060 or rpa:RPA1236 or tbh:Tbon_09115

2. Enoyl-Coa Hydratase, 3-Hydroxyisovaleryl-Coa Forming, EC 4.2.1.17
   H2O + Dimethylacryloyl-CoA ⇌ 3-Hydroxyisovaleryl-CoA  (cytosol)
   Genes: mshg:MSG_04537 or mmi:MMAR_0465 or mmal:CKJ54_07475 or mcz:BN45_51058 or sdf:ACG33_12435 or mav:MAV_3307 or mkn:MKAN_19490 or mit:OCO_35170 or mtu:Rv0456c or mav:MAV_1283 or mit:OCO_09560 or mcht:MCHIJ_42380 or mfj:MFLOJ_07070 or mpa:MAP_1486c or mkn:MKAN_09625 or mkn:MKAN_09930 or mnv:MNVI_45510 or mkn:MKAN_11570 or amq:AMETH_1832 or mkn:MKAN_10305 or mkn:MKAN_13465 or fal:FRAAL4766 or dex:HWD60_13890 or mcx:BN42_20374 or mfj:MFLOJ_05350 or mkn:MKAN_08175 or mmi:MMAR_1004 or mav:MAV_1028 or mfj:MFLOJ_41210 or mkn:MKAN_13990 or dih:G7047_23800 or mli:MULP_04610 or mtu:Rv3039c

3. Beta-Methylcrotonyl-Coa Carboxylase, EC 6.4.1.4
   ATP + H2CO3 + Dimethylacryloyl-CoA → 3-Methylglutaconyl-CoA + ADP + Phosphate + H+  (cytosol)
   Genes: mhad:B586_08595 or pbf:CFX0092_A2467

4. (S)-3-Hydroxyisobutyryl-CoA hydro-lyase, EC 4.2.1.17
   Methacrylyl-CoA + H2O ⇌ (S)-3-Hydroxyisobutyryl-CoA  (cytosol)
   Genes: mshg:MSG_04537 or mmi:MMAR_0465 or mmal:CKJ54_07475 or mcz:BN45_51058 or sdf:ACG33_12435 or mav:MAV_3307 or mkn:MKAN_19490 or mit:OCO_35170 or mtu:Rv0456c or mav:MAV_1283 or mit:OCO_09560 or mcht:MCHIJ_42380 or mfj:MFLOJ_07070 or mpa:MAP_1486c or mkn:MKAN_09625 or mkn:MKAN_09930 or mnv:MNVI_45510 or mkn:MKAN_11570 or amq:AMETH_1832 or mkn:MKAN_10305 or mkn:MKAN_13465 or fal:FRAAL4766 or dex:HWD60_13890 or mcx:BN42_20374 or mfj:MFLOJ_05350 or mkn:MKAN_08175 or mmi:MMAR_1004 or mav:MAV_1028 or mfj:MFLOJ_41210 or mkn:MKAN_13990 or dih:G7047_23800 or mli:MULP_04610 or mtu:Rv3039c

5. Unsaturated Acyl-Coa Hydratase, EC 4.2.1.17
   2-methyl-3-hydroxy-butyryl-CoA ⇌ Tiglyl-CoA + H2O  (cytosol)
   Genes: mshg:MSG_04537 or mmi:MMAR_0465 or mmal:CKJ54_07475 or mcz:BN45_51058 or sdf:ACG33_12435 or mav:MAV_3307 or mkn:MKAN_19490 or mit:OCO_35170 or mtu:Rv0456c or mav:MAV_1283 or mit:OCO_09560 or mcht:MCHIJ_42380 or mfj:MFLOJ_07070 or mpa:MAP_1486c or mkn:MKAN_09625 or mkn:MKAN_09930 or mnv:MNVI_45510 or mkn:MKAN_11570 or amq:AMETH_1832 or mkn:MKAN_10305 or mkn:MKAN_13465 or fal:FRAAL4766 or dex:HWD60_13890 or mcx:BN42_20374 or mfj:MFLOJ_05350 or mkn:MKAN_08175 or mmi:MMAR_1004 or mav:MAV_1028 or mfj:MFLOJ_41210 or mkn:MKAN_13990 or dih:G7047_23800 or mli:MULP_04610 or mtu:Rv3039c

6. (2S,3S)-3-hydroxy-2-methylbutanoyl-CoA:NAD+ oxidoreductase, EC 1.1.1.178, 1.1.1.35
   NAD + 2-methyl-3-hydroxy-butyryl-CoA ⇌ 2-Methylacetoacetyl-CoA + NADH + H+  (cytosol)
   Genes: sale:EPH95_16455 or mkn:MKAN_09625 or adi:B5T_03344

7. Acetyl-Coa C-Acyltransferase, EC 2.3.1.16, 2.3.1.9
   CoA + 2-Methylacetoacetyl-CoA ⇌ Acetyl-CoA + Propionyl-CoA  (cytosol)
   Genes: mmi:MMAR_4740 or mce:MCAN_28181 or mmal:CKJ54_19175 or mmm:W7S_03540 or mpa:MAP_2646c

8. Propionyl-Coa Carboxylase, EC 6.4.1.3
   ATP + Propionyl-CoA + H2CO3 → D-methylmalonyl-CoA + ADP + Phosphate + H+  (cytosol)
   Genes: mkn:MKAN_05620 or mcx:BN42_40171 or mkn:MKAN_08890 or mmi:MMAR_1256 or mit:OCO_23190 or cdh:CDB402_2049 or rbm:TEF_07015 or mao:MAP4_0378

9. Methylmalonyl-Coa Epimerase, EC 5.1.99.1
   L-methylmalonyl-CoA ⇌ D-methylmalonyl-CoA  (cytosol)
   Genes: mcz:BN45_30403 or mgi:Mflv_1765

10. Methylmalonate-Semialdehyde Dehydrogenase (Acylating), EC 1.2.1.27
   NAD + CoA + (2S)-2-methyl-3-oxopropanoate ⇌ NADH + CO2 + Propionyl-CoA  (cytosol)
   Genes: mkn:MKAN_19915

11. (R)-Methylmalonyl-Coa Coa-Carbonylmutase, EC 5.4.99.2
   L-methylmalonyl-CoA ⇌ Succinyl-CoA  (cytosol)
   Genes: mkn:MKAN_10410 or myo:OEM_30480 or mmal:CKJ54_03555 or mmal:CKJ54_14320

12. 3-Hydroxy-2-methylpropanoate:NAD+ oxidoreductase, EC 1.1.1.31, 1.1.1.35
   (2R)-3-hydroxy-2-methylpropanoate + NAD ⇌ (2S)-2-methyl-3-oxopropanoate + NADH + H+  (cytosol)
   Genes: mkn:MKAN_09625 or rhj:HZY79_16025 or blut:EW640_11700 or mbo:BQ2027_MB0793 or mnv:MNVI_09630 or mchi:AN480_22520

13. L-3-Amino-isobutanoate:2-oxoglutarate aminotransferase, EC 2.6.1.22
   L-3-Amino-isobutyrate + 2-Oxoglutarate ⇌ L-Glutamate + 3-Oxo-2-methylpropanoate  (cytosol)
   Genes: mmal:CKJ54_15405

14. Valine Transaminase, EC 2.6.1.42, 2.6.1.6
   2-Oxoglutarate + L-Valine ⇌ L-Glutamate + 3-Methyl-2-oxobutanoate  (cytosol)
   Genes: mkn:MKAN_02965

15. Isoleucine Transaminase, EC 2.6.1.42
   L-Isoleucine + 2-Oxoglutarate ⇌ L-Glutamate + 3MOP  (cytosol)
   Genes: mkn:MKAN_02965

16. BRANCHED-CHAINAMINOTRANSFERLEU-RXN, EC 2.6.1.42, 2.6.1.6, 2.6.1.67
   L-Leucine + 2-Oxoglutarate ⇌ L-Glutamate + 4MOP  (cytosol)
   Genes: mkn:MKAN_02965

17. 3-methyl-2-oxobutanoate dehydrogenase, 4-Methyl-2-oxopentanoate transforming, EC 1.2.4.4
   4MOP + TPP + H+ ⇌ 3-Methyl-1-hydroxybutyl-TPP + CO2  (cytosol)
   Genes: mrh:MycrhN_0137 or sta:STHERM_c19760

18. 3-methyl-2-oxobutanoate dehydrogenase, 3-Methyl-2-oxopentanoate transforming, EC 1.2.4.4
   TPP + H+ + 3MOP ⇌ 2-Methyl-1-hydroxybutyl-TPP + CO2  (cytosol)
   Genes: mrh:MycrhN_0137 or sta:STHERM_c19760

19. 3-methyl-2-oxobutanoate dehydrogenase, EC 1.2.4.4
   TPP + H+ + 3-Methyl-2-oxobutanoate ⇌ CO2 + 2-Methyl-1-hydroxypropyl-TPP  (cytosol)
   Genes: mrh:MycrhN_0137 or sta:STHERM_c19760

20. 3-methyl-2-oxobutanoate dehydrogenase, 2-Methyl-1-hydroxypropyl-ThPP transforming, EC 1.2.4.4
   2-Methyl-1-hydroxypropyl-TPP + Lipoamide ⇌ TPP + S-(2-Methylpropionyl)-dihydrolipoamide  (cytosol)
   Genes: mrh:MycrhN_0137 or sta:STHERM_c19760

21. (S)-Methylmalonate semialdehyde:NAD+ oxidoreductase, EC 1.2.1.3
   3-Oxo-2-methylpropanoate + H2O + NAD ⇌ Methylmalonate + NADH + 2 H+  (cytosol)
   Genes: mft:XA26_02710 or mchi:AN480_05245 or mchi:AN480_20955 or cgd:CR3_4330 or mit:OCO_12500 or mid:MIP_07359 or mav:MAV_5147 or myo:OEM_06140 or mia:OCU_11780 or mkn:MKAN_05790 or sld:T261_0279

Genes: mmi:MMAR_5311, hru:Halru_1330, myo:OEM_07800, rpt:Rpal_1908, rca:Rcas_1889, eke:EK0264_09235, rpe:RPE_3823, mmal:CKJ54_10545, dpc:A6048_00370, fre:Franean1_4497, mmi:MMAR_3982, mkn:MKAN_09925, rha:RHA1_ro10306, hyn:F9K07_22795, mshg:MSG_00141, rin:ACS15_4403, reh:H16_B0722, mtuc:J113_21320, psey:GU243_03785, mxe:MYXE_09170, mhad:B586_16330, rpa:RPA1710, mkn:MKAN_16700, mkn:MKAN_15900, btrm:SAMEA390648701313, mit:OCO_49710, rpc:RPC_2197, mab:MAB_2081, mkn:MKAN_22250, mav:MAV_1091, rpa:RPA4798, mid:MIP_00543, mkn:MKAN_15015, fal:FRAAL2621, rpa:RPA1709, psee:FRP1_20730, cuh:BJN34_31060, rpa:RPA1236, tbh:Tbon_09115, mshg:MSG_04537, mmi:MMAR_0465, mmal:CKJ54_07475, mcz:BN45_51058, sdf:ACG33_12435, mav:MAV_3307, mkn:MKAN_19490, mit:OCO_35170, mtu:Rv0456c, mav:MAV_1283, mit:OCO_09560, mcht:MCHIJ_42380, mfj:MFLOJ_07070, mpa:MAP_1486c, mkn:MKAN_09625, mkn:MKAN_09930, mnv:MNVI_45510, mkn:MKAN_11570, amq:AMETH_1832, mkn:MKAN_10305, mkn:MKAN_13465, fal:FRAAL4766, dex:HWD60_13890, mcx:BN42_20374, mfj:MFLOJ_05350, mkn:MKAN_08175, mmi:MMAR_1004, mav:MAV_1028, mfj:MFLOJ_41210, mkn:MKAN_13990, dih:G7047_23800, mli:MULP_04610, mtu:Rv3039c, mft:XA26_02710, mchi:AN480_05245, mchi:AN480_20955, cgd:CR3_4330, mit:OCO_12500, mid:MIP_07359, mav:MAV_5147, myo:OEM_06140, mia:OCU_11780, mkn:MKAN_05790, sld:T261_0279, sale:EPH95_16455, adi:B5T_03344, mrh:MycrhN_0137, sta:STHERM_c19760, mkn:MKAN_10410, myo:OEM_30480, mmal:CKJ54_03555, mmal:CKJ54_14320, mkn:MKAN_05620, mcx:BN42_40171, mkn:MKAN_08890, mmi:MMAR_1256, mit:OCO_23190, cdh:CDB402_2049, rbm:TEF_07015, mao:MAP4_0378, mmi:MMAR_4740, mce:MCAN_28181, mmal:CKJ54_19175, mmm:W7S_03540, mpa:MAP_2646c, mcz:BN45_30403, mgi:Mflv_1765, mhad:B586_08595, pbf:CFX0092_A2467, rhj:HZY79_16025, blut:EW640_11700, mbo:BQ2027_MB0793, mnv:MNVI_09630, mchi:AN480_22520, mkn:MKAN_19915, mmal:CKJ54_15405, mkn:MKAN_02965